KBase model GCF_000304735.1: Pyruvate metabolism
Organism: Borreliella afzelii HLJ01
4 reactions and 1 gene.
The model file names no subsystems; reactions are grouped by the subsystem or pathway that their identifiers have in BiGG, VMH, KEGG or MetaCyc, so a group may be only a fragment of its pathway.

reaction | equation | compartment | EC | gene rule | PMID
(S)-Lactate:ferricytochrome-c 2-oxidoreductase | 2 Cytochrome c3+ + L-Lactate <-> Pyruvate + 2 H+ + 2 Cytochrome c2+ | cytosol | 1.1.2.3 | BAFHLJ01_RS00415 | -
Pyruvate:oxygen 2-oxidoreductase (phosphorylating) | O2 + Phosphate + Pyruvate + H+ -> CO2 + H2O2 + Acetylphosphate | cytosol | 1.2.3.3 | - | -
Acetyl-CoA:formate C-acetyltransferase | CoA + Pyruvate -> Acetyl-CoA + Formate | cytosol | 2.3.1.54 | - | -
(S)-lactaldehyde:NAD+ oxidoreductase | NADH + 2 H+ + L-Lactate -> H2O + NAD + L-Lactaldehyde | cytosol | 1.2.1.-, 1.2.1.21, 1.2.1.22 | - | -